AGORA2 Escherichia coli B171: Pyrimidine synthesis
Organism: Escherichia coli B171
23 reactions and 31 genes.

reaction | equation | compartment | EC | gene rule | PMID
Carbamoyl-Phosphate Synthase (Glutamine-Hydrolysing) | 2 ATP + L-glutamine + H2O + Bicarbonate => 2 ADP + Carbamoyl phosphate + L-glutamate + 2 H+ + phosphate | cytosol | 6.3.5.5 | ECB171_RS23550 and ECB171_RS23555 | -
aspartate carbamoyltransferase | L-aspartate + Carbamoyl phosphate => N-Carbamoyl-L-aspartate + H+ + phosphate | cytosol | 2.1.3.2 | ECB171_RS05500 or ECB171_RS05505 | -
Dihydroorotase | (S)-dihydroorotate + H2O <=> N-Carbamoyl-L-aspartate + H+ | cytosol | 3.5.2.3 | WP_000126556.1 or ECB171_RS15630 | -
CTP Synthase (Glutamine) | ATP + L-glutamine + H2O + UTP => ADP + CTP + L-glutamate + 2 H+ + phosphate | cytosol | 6.3.4.2 | (ECB171_RS29650 or ECB171_RS28915 or WP_001231135.1) or (ECB171_RS25590 or WP_000207683.1) | -
dihydoorotic acid dehydrogenase (quinone8) | (S)-dihydroorotate + Ubiquinone-8 => Orotate + Ubiquinol-8 | cytosol | 1.3.5.2 | ECB171_RS14855 | -
Orotidine-5-phosphate pyrophosphate phosphoribosyltransferase | Orotate + 5-Phospho-alpha-D-ribose 1-diphosphate => Orotidine 5-phosphate + Diphosphate | cytosol | 2.4.2.10 | (ECB171_RS24745 or WP_000806161.1) or (WP_000334220.1 or ECB171_RS30540 or ECB171_RS21030 or WP_000585551.1) | -
Orotidine-5-Phosphate Decarboxylase | H+ + Orotidine 5-phosphate => CO2 + UMP | cytosol | 4.1.1.23 | ECB171_RS01135 or WP_000176278.1 | -
dihydroorotic acid (menaquinone-8) | (S)-dihydroorotate + Menaquinone 8 => Menaquinol 8 + Orotate | cytosol | 1.3.5.2 | ECB171_RS14855 | -
Uridine Kinase (ATP:Uridine) | ATP + Uridine => ADP + H+ + UMP | cytosol | 2.7.1.213, 2.7.1.48 | ECB171_RS17045 or WP_001295424.1 or (WP_000808376.1 or ECB171_RS04615) | -
cytidine kinase (dCTP:Cytidine) | Cytidine + dCTP => CMP + dCDP + H+ | cytosol | 2.7.1.48 | ECB171_RS17045 or (ECB171_RS04615 or WP_000808376.1) | -
cytidine kinase (dUTP:Cytidine) | Cytidine + dUTP => CMP + dUDP + H+ | cytosol | 2.7.1.48 | ECB171_RS17045 or (WP_000808376.1 or ECB171_RS04615) | -
cytidine kinase (dATP:Cytidine) | Cytidine + dATP => CMP + dADP + H+ | cytosol | 2.7.1.48 | ECB171_RS17045 or (ECB171_RS04615 or WP_000808376.1) | -
cytidine kinase (dGTP:Cytidine) | Cytidine + dGTP => CMP + dGDP + H+ | cytosol | 2.7.1.48 | ECB171_RS17045 or (WP_000808376.1 or ECB171_RS04615) | -
cytidine kinase (dTTP:Cytidine) | Cytidine + dTTP => CMP + dTDP + H+ | cytosol | 2.7.1.48 | ECB171_RS17045 or (WP_000808376.1 or ECB171_RS04615) | -
uridine kinase (GTP:Uridine) | GTP + Uridine => GDP + H+ + UMP | cytosol | 2.7.1.48 | ECB171_RS17045 or WP_001295424.1 or (WP_000808376.1 or ECB171_RS04615) | -
uridine kinase (ITP:Uridine) | ITP(3-) + Uridine => H+ + IDP(3-) + UMP | cytosol | 2.7.1.48 | ECB171_RS17045 or WP_001295424.1 or (WP_000808376.1 or ECB171_RS04615) | -
uridine kinase (UTP:Uridine) | Uridine + UTP => H+ + UDP + UMP | cytosol | 2.7.1.48 | ECB171_RS17045 or (WP_000808376.1 or ECB171_RS04615) | -
uridine kinase (dCTP:Uridine) | dCTP + Uridine => dCDP + H+ + UMP | cytosol | 2.7.1.48 | ECB171_RS17045 or (WP_000808376.1 or ECB171_RS04615) | -
uridine kinase (dUTP:Uridine) | dUTP + Uridine => dUDP + H+ + UMP | cytosol | 2.7.1.48 | ECB171_RS17045 or (ECB171_RS04615 or WP_000808376.1) | -
uridine kinase (dATP:Uridine) | dATP + Uridine => dADP + H+ + UMP | cytosol | 2.7.1.48 | ECB171_RS17045 or (ECB171_RS04615 or WP_000808376.1) | -
uridine kinase (dGTP:Uridine) | dGTP + Uridine => dGDP + H+ + UMP | cytosol | 2.7.1.48 | ECB171_RS17045 or (ECB171_RS04615 or WP_000808376.1) | -
uridine kinase (dTTP:Uridine) | dTTP + Uridine => dTDP + H+ + UMP | cytosol | 2.7.1.48 | ECB171_RS17045 or (ECB171_RS04615 or WP_000808376.1) | -
yUMP synthetase | alpha-D-Ribose 5-phosphate + uracil <=> H2O + Pseudouridine 5-phosphate | cytosol | 4.2.1.70 | (ECB171_RS11900 and ECB171_RS21060) or (ECB171_RS01050 and ECB171_RS21605 and unknown gene and ECB171_RS25295 and ECB171_RS20745 and ECB171_RS08385) | -